Nucleotide metabolism - Candidatus Nitricoxidivorans perseverans
KEGG pathway npv01232
Organism: Candidatus Nitricoxidivorans perseverans (Prokaryotes > Bacteria > Betaproteobacteria > Nitricoxidivorans)
Projected from a reference pathway through KEGG orthologs, so not all of it need apply to this organism.
Class: Pathway map

Guanine ribonucleotide biosynthesis, IMP => GDP,GTP (module M00050, complete in this genome)
(1) IMP => Xanthosine 5'-phosphate. IMP + NAD+ + H2O <=> Xanthosine 5'-phosphate + NADH + H+ (R01130, EC 1.1.1.205). Catalysed by IMP dehydrogenase: guaB (OHM77_02715).
(2) Xanthosine 5'-phosphate => GMP. ATP + Xanthosine 5'-phosphate + Ammonia <=> AMP + Diphosphate + GMP (R01230, EC 6.3.5.2). Catalysed by GMP synthase (glutamine-hydrolysing): guaA (OHM77_02720). Alternatively: ATP + Xanthosine 5'-phosphate + L-Glutamine + H2O <=> AMP + Diphosphate + GMP + L-Glutamate (R01231, EC 6.3.5.2). Catalysed by GMP synthase (glutamine-hydrolysing): guaA.
(3) GMP <=> GDP. ATP + GMP <=> ADP + GDP (R00332, EC 2.7.4.8). Catalysed by guanylate kinase: gmk (OHM77_07770).
(4) GDP <=> GTP. ATP + GDP <=> ADP + GTP (R00330, EC 2.7.4.6). Catalysed by nucleoside-diphosphate kinase: ndk (OHM77_03980).

Pyrimidine ribonucleotide biosynthesis, UMP => UDP/UTP,CDP/CTP (module M00052, complete in this genome)
(1) UMP <=> UDP. ATP + UMP <=> ADP + UDP (R00158, EC 2.7.4.22). Catalysed by uridylate kinase: pyrH (OHM77_02605).
(2) UDP <=> UTP. ATP + UDP <=> ADP + UTP (R00156, EC 2.7.4.6). Catalysed by nucleoside-diphosphate kinase: ndk.
(3) UTP => CTP. ATP + UTP + Ammonia <=> ADP + Orthophosphate + CTP (R00571, EC 6.3.4.2). Catalysed by CTP synthase: OHM77_03045. Alternatively: ATP + UTP + L-Glutamine + H2O <=> ADP + Orthophosphate + CTP + L-Glutamate (R00573, EC 6.3.4.2). Catalysed by CTP synthase: OHM77_03045.
(4) CTP <=> CDP. ATP + CDP <=> ADP + CTP (R00570, EC 2.7.4.6). Catalysed by nucleoside-diphosphate kinase: ndk.

Adenine ribonucleotide biosynthesis, IMP => ADP,ATP (module M00049, complete in this genome)
(1) IMP => N6-(1,2-Dicarboxyethyl)-AMP. GTP + IMP + L-Aspartate <=> GDP + Orthophosphate + N6-(1,2-Dicarboxyethyl)-AMP (R01135, EC 6.3.4.4). Catalysed by adenylosuccinate synthase: OHM77_03905.
(2) N6-(1,2-Dicarboxyethyl)-AMP => AMP. N6-(1,2-Dicarboxyethyl)-AMP <=> Fumarate + AMP (R01083, EC 4.3.2.2). Catalysed by adenylosuccinate lyase: purB (OHM77_06215).
(3) AMP <=> ADP. ATP + AMP <=> 2 ADP (R00127, EC 2.7.4.3). Catalysed by adenylate kinase: adk (OHM77_05025).
(4) ADP <=> ATP. ATP + NDP <=> ADP + Nucleoside triphosphate (R00331, EC 2.7.4.6). Catalysed by nucleoside-diphosphate kinase: ndk.

Deoxyribonucleotide biosynthesis, ADP/GDP/CDP/UDP => dATP/dGTP/dCTP/dUTP (module M00053, partly present)
(1) ADP => dADP. dADP + Thioredoxin disulfide + H2O <=> Thioredoxin + ADP (R02017, EC 1.17.4.1). Catalysed by ribonucleoside-diphosphate reductase alpha chain: OHM77_04400.
(2) dADP <=> dATP. ATP + dADP <=> ADP + dATP (R01137, EC 2.7.4.6). Catalysed by nucleoside-diphosphate kinase: ndk.
(3) New starting compound: GDP => dGDP. dGDP + Thioredoxin disulfide + H2O <=> GDP + Thioredoxin (R02019, EC 1.17.4.1). Catalysed by ribonucleoside-diphosphate reductase alpha chain: OHM77_04400.
(4) dGDP <=> dGTP. ATP + dGDP <=> ADP + dGTP (R01857, EC 2.7.4.6). Catalysed by nucleoside-diphosphate kinase: ndk.
(5) New starting compound: CDP => dCDP. dCDP + Thioredoxin disulfide + H2O <=> Thioredoxin + CDP (R02024, EC 1.17.4.1). Catalysed by ribonucleoside-diphosphate reductase alpha chain: OHM77_04400.
(6) dCDP <=> dCTP. ATP + dCDP <=> ADP + dCTP (R02326, EC 2.7.4.6). Catalysed by nucleoside-diphosphate kinase: ndk.
(7) New starting compound: UDP <=> dUDP. dUDP + Thioredoxin disulfide + H2O <=> Thioredoxin + UDP (R02018, EC 1.17.4.1). Catalysed by ribonucleoside-diphosphate reductase alpha chain: OHM77_04400.
(8) dUDP <=> dUTP. ATP + dUDP <=> ADP + dUTP (R02331, EC 2.7.4.6). Catalysed by nucleoside-diphosphate kinase: ndk.

Pyrimidine deoxyribonucleotide biosynthesis, UDP => dTTP (module M00938, partly present)
(1) UDP <=> dUDP. Reaction R02018 (OHM77_04400), as in step 7 of module M00053.
(2) dUDP <=> dUTP. Reaction R02331 (ndk), as in step 8 of module M00053.
(3) dUTP => dUMP. dUTP + H2O <=> dUMP + Diphosphate (R02100, EC 3.6.1.23). Catalysed by dUTP diphosphatase: dut (OHM77_05745).
(4) dUMP => dTMP. dUMP + 5,10-Methylenetetrahydrofolate <=> Dihydrofolate + dTMP (R02101, EC 2.1.1.45). Catalysed by thymidylate synthase: OHM77_07360.
(5) dTMP => dTDP. ATP + dTMP <=> ADP + dTDP (R02094, EC 2.7.4.9). Catalysed by dTMP kinase: tmk (OHM77_03190).
(6) dTDP <=> dTTP. ATP + dTDP <=> ADP + dTTP (R02093, EC 2.7.4.6). Catalysed by nucleoside-diphosphate kinase: ndk.

Adenine ribonucleotide degradation, AMP => Urate (module M00958, partly present)
(1) AMP => IMP. Reaction R00181. No gene is listed for this step.
(2) IMP => Inosine. IMP + H2O <=> Inosine + Orthophosphate (R01126, EC 3.1.3.5, 3.1.3.-). Catalysed by 5'/3'-nucleotidase: surE (OHM77_13495); GMP/IMP 5'-nucleotidase: yrfG (OHM77_09645).
(3) From the substrate of step 1: AMP => Adenosine. AMP + H2O <=> Adenosine + Orthophosphate (R00183, EC 3.1.3.5). Catalysed by 5'/3'-nucleotidase: surE.
(4) Adenosine => Inosine. Adenosine + H2O <=> Inosine + Ammonia (R01560, EC 3.5.4.4). Catalysed by purine-nucleoside/S-methyl-5'-thioadenosine phosphorylase / adenosine deaminase: pgeF (OHM77_03870).
(5) Inosine <=> Hypoxanthine. Inosine + Orthophosphate <=> Hypoxanthine + alpha-D-Ribose 1-phosphate (R01863, EC 2.4.2.1). Catalysed by purine-nucleoside/S-methyl-5'-thioadenosine phosphorylase / adenosine deaminase: pgeF; purine/pyrimidine-nucleoside phosphorylase: OHM77_04980.
(6) Hypoxanthine => Xanthine. Reaction R01768 or R01769. No gene is listed for this step.
(7) Xanthine => Urate. Reaction R02103 or R02107. No gene is listed for this step.

Guanine ribonucleotide degradation, GMP => Urate (module M00959, partly present)
(1) GMP => Guanosine. GMP + H2O <=> Guanosine + Orthophosphate (R01227, EC 3.1.3.5, 3.1.3.-). Catalysed by 5'/3'-nucleotidase: surE; GMP/IMP 5'-nucleotidase: yrfG.
(2) Guanosine <=> Guanine. Guanosine + Orthophosphate <=> Guanine + alpha-D-Ribose 1-phosphate (R02147, EC 2.4.2.1). Catalysed by purine-nucleoside/S-methyl-5'-thioadenosine phosphorylase / adenosine deaminase: pgeF; purine/pyrimidine-nucleoside phosphorylase: OHM77_04980.
(3) Guanine => Xanthine. Reaction R01676. No gene is listed for this step.
(4) Xanthine => Urate. Reaction R02103 or R02107. No gene is listed for this step.

Further reactions
  Hypoxanthine => IMP. IMP + Diphosphate <=> Hypoxanthine + 5-Phospho-alpha-D-ribose 1-diphosphate (R01132, EC 2.4.2.8). Catalysed by hypoxanthine phosphoribosyltransferase: OHM77_01785.
  dGTP => Deoxyguanosine. dGTP + H2O <=> Deoxyguanosine + Triphosphate (R01856, EC 3.1.5.1). Catalysed by dGTPase: OHM77_11475.
  dGMP => Deoxyguanosine. dGMP + H2O <=> Deoxyguanosine + Orthophosphate (R01968, EC 3.1.3.5). Catalysed by 5'/3'-nucleotidase: surE.
  Guanine => GMP. GMP + Diphosphate <=> Guanine + 5-Phospho-alpha-D-ribose 1-diphosphate (R01229, EC 2.4.2.8). Catalysed by hypoxanthine phosphoribosyltransferase: OHM77_01785.
  dGMP <=> dGDP. ATP + dGMP <=> ADP + dGDP (R02090, EC 2.7.4.8). Catalysed by guanylate kinase: gmk.
  UMP => Uridine. UMP + H2O <=> Uridine + Orthophosphate (R00963, EC 3.1.3.5). Catalysed by 5'/3'-nucleotidase: surE.
  Uridine <=> Uracil. Uridine + Orthophosphate <=> Uracil + alpha-D-Ribose 1-phosphate (R01876, EC 2.4.2.2). Catalysed by purine/pyrimidine-nucleoside phosphorylase: OHM77_04980.
  CMP => Cytidine. CMP + H2O <=> Cytidine + Orthophosphate (R00511, EC 3.1.3.5). Catalysed by 5'/3'-nucleotidase: surE.
  Cytidine <=> Cytosine. Cytidine + Orthophosphate <=> Cytosine + alpha-D-Ribose 1-phosphate (R02296, EC 2.4.2.2). Catalysed by purine/pyrimidine-nucleoside phosphorylase: OHM77_04980.
  dUMP => dUDP. ATP + dUMP <=> ADP + dUDP (R02098, EC 2.7.4.9). Catalysed by dTMP kinase: tmk.
  dUMP => Deoxyuridine. dUMP + H2O <=> Deoxyuridine + Orthophosphate (R02102, EC 3.1.3.5). Catalysed by 5'/3'-nucleotidase: surE.
  dCMP => Deoxycytidine. dCMP + H2O <=> Deoxycytidine + Orthophosphate (R01664, EC 3.1.3.5). Catalysed by 5'/3'-nucleotidase: surE.
  dCTP => dUTP. dCTP + H2O <=> dUTP + Ammonia (R02325, EC 3.5.4.13). Catalysed by dCTP deaminase: dcd (OHM77_07465).
  dTMP => Thymidine. dTMP + H2O <=> Thymidine + Orthophosphate (R01569, EC 3.1.3.5). Catalysed by 5'/3'-nucleotidase: surE.
  Thymidine <=> Thymine. Thymidine + Orthophosphate <=> Thymine + 2-Deoxy-D-ribose 1-phosphate (R01570, EC 2.4.2.2). Catalysed by purine/pyrimidine-nucleoside phosphorylase: OHM77_04980.
  dTTP => dTMP. dTTP + H2O <=> dTMP + Diphosphate (R11323, EC 3.6.1.-). Catalysed by nucleoside triphosphate pyrophosphatase: OHM77_08050.
  Adenosine <=> AMP. ATP + Adenosine <=> ADP + AMP (R00185, EC 2.7.1.20). Catalysed by adenosine kinase: OHM77_09150.
  Adenosine <=> Adenine. Adenosine + Orthophosphate <=> Adenine + alpha-D-Ribose 1-phosphate (R01561, EC 2.4.2.1). Catalysed by purine-nucleoside/S-methyl-5'-thioadenosine phosphorylase / adenosine deaminase: pgeF; purine/pyrimidine-nucleoside phosphorylase: OHM77_04980.
  Xanthine => Xanthosine 5'-phosphate. Xanthosine 5'-phosphate + Diphosphate <=> Xanthine + 5-Phospho-alpha-D-ribose 1-diphosphate (R02142, EC 2.4.2.8). Catalysed by hypoxanthine phosphoribosyltransferase: OHM77_01785.
  Xanthosine 5'-phosphate => Xanthosine. Xanthosine 5'-phosphate + H2O <=> Xanthosine + Orthophosphate (R02719, EC 3.1.3.5). Catalysed by 5'/3'-nucleotidase: surE.
  Xanthosine <=> Xanthine. Xanthosine + Orthophosphate <=> Xanthine + alpha-D-Ribose 1-phosphate (R02297, EC 2.4.2.1). Catalysed by purine/pyrimidine-nucleoside phosphorylase: OHM77_04980.
  UTP => UMP. UTP + H2O <=> UMP + Diphosphate (R00662, EC 3.6.1.-). Catalysed by nucleoside triphosphate pyrophosphatase: OHM77_08050.
  CTP => CMP. CTP + H2O <=> CMP + Diphosphate (R00515, EC 3.6.1.-). Catalysed by nucleoside triphosphate pyrophosphatase: OHM77_08050.
  XTP => Xanthosine 5'-phosphate. XTP + H2O <=> Xanthosine 5'-phosphate + Diphosphate (R02720, EC 3.6.1.66). Catalysed by XTP/dITP diphosphohydrolase: rdgB (OHM77_07795).
  dIDP <=> dITP. ATP + dIDP <=> ADP + dITP (R03530, EC 2.7.4.6). Catalysed by nucleoside-diphosphate kinase: ndk.
  dITP => 2'-Deoxyinosine 5'-phosphate. dITP + H2O <=> 2'-Deoxyinosine 5'-phosphate + Diphosphate (R03531, EC 3.6.1.66). Catalysed by XTP/dITP diphosphohydrolase: rdgB.
  2'-Deoxyinosine 5'-phosphate => Deoxyinosine. 2'-Deoxyinosine 5'-phosphate + H2O <=> Deoxyinosine + Orthophosphate (R12958, EC 3.1.3.5). Catalysed by 5'/3'-nucleotidase: surE.
  IDP <=> ITP. ATP + IDP <=> ADP + ITP (R00722, EC 2.7.4.6). Catalysed by nucleoside-diphosphate kinase: ndk.
  dAMP <=> dADP. ATP + dAMP <=> ADP + dADP (R01547, EC 2.7.4.3). Catalysed by adenylate kinase: adk.
  dAMP => Deoxyadenosine. dAMP + H2O <=> Deoxyadenosine + Orthophosphate (R02088, EC 3.1.3.5). Catalysed by 5'/3'-nucleotidase: surE.

Modules complete in this genome
  Adenine ribonucleotide biosynthesis, IMP => ADP,ATP (M00049)
  Guanine ribonucleotide biosynthesis, IMP => GDP,GTP (M00050)
  Pyrimidine ribonucleotide biosynthesis, UMP => UDP/UTP,CDP/CTP (M00052)
